One subsystem of Treg_SpecificModel_matlab (HelikarLab/COMO), a genome-scale metabolic model of Homo sapiens: 1582 reactions and 213 genes (part 2 of 12).

- H+ [extracellular] + L-Proline [extracellular] ⇌ H+ [cytoplasm] + L-Proline [cytoplasm]. L proline reversible transport via proton symport, encoded by SLC36A2 or SLC36A1.
- 2 Sodium [extracellular] + L-Proline [extracellular] ⇌ 2 Sodium [cytoplasm] + L-Proline [cytoplasm]. PROt4 LPAREN 2 RPAREN r, encoded by SLC6A7.
- Sodium [extracellular] + L-Proline [extracellular] → Sodium [cytoplasm] + L-Proline [cytoplasm]. Na+/Proline-L symporter, encoded by SLC38A4 or SLC38A1 or SLC38A2 or ((SLC6A19) and (CLTRN)) or ((SLC6A19) and (ACE2)).
- H+ [cytoplasm] + Potassium [extracellular] ⇌ H+ [extracellular] + Potassium [cytoplasm]. KHte, no gene assigned.
- L-Glutamate [extracellular] + H+ [extracellular] + Potassium [cytoplasm] + 3 Sodium [extracellular] → L-Glutamate [cytoplasm] + H+ [cytoplasm] + Potassium [extracellular] + 3 Sodium [cytoplasm]. Glutamate transport via Na, H symport and K antiport, encoded by SLC1A6 or SLC1A1 or SLC1A3 or SLC1A2 or SLC1A7. SAB  see Kanai and Hediger 2003
- ATP [cytoplasm] + H2O [cytoplasm] + Potassium [extracellular] + Sodium [cytoplasm] → ADP [cytoplasm] + H+ [cytoplasm] + Potassium [cytoplasm] + Sodium [extracellular] + Orthophosphate [cytoplasm]. Na+/K+ exchanging ATPase (EC 3.6.3.9), encoded by ((ATP1B1) and (ATP1A3)) or ((ATP1A2) and (ATP1B4)) or ((ATP1B3) and (ATP1A1)) or ((ATP1B1) and (ATP1A4)) or ((ATP1B2) and (ATP1A3)) or ((ATP1B2) and (ATP1A1)) or ((ATP1B2) and (ATP1A2)) or ((ATP1B1) and (ATP1A1)) or ((ATP1B4) and (ATP1A1)) or ((ATP1A4) and (ATP1B4)) or ((ATP1B1) and (ATP1A2)). AMF TDV (8/25/2005, stoichiometry changed)
- 2 Potassium [cytoplasm] + 2 Sodium [extracellular] + Serotonin [extracellular] ⇌ 2 Potassium [extracellular] + 2 Sodium [cytoplasm] + Serotonin [cytoplasm]. SRTNt6 LPAREN 2 RPAREN r, encoded by SLC6A4.
- H+ [extracellular] + Serotonin [extracellular] ⇌ H+ [cytoplasm] + Serotonin [cytoplasm]. Serotonin Transport by Ent4, encoded by SLC29A4.
- Serotonin [extracellular] ⇌ Serotonin [cytoplasm]. Serotonin uniport, encoded by SLC22A1 or SLC22A2. SAB electrogenic, Na indepdendent & rev NJ
- Guanidinoacetic Acid [extracellular] ⇌ Guanidinoacetic Acid [cytoplasm]. Transport of Guanidinoacetic Acid, no gene assigned.
- Chloride [extracellular] + L-Histidine [extracellular] + 2 Sodium [extracellular] → Chloride [cytoplasm] + L-Histidine [cytoplasm] + 2 Sodium [cytoplasm]. HMR 9593, encoded by SLC6A14 or SLC6A9.
- 2 Chloride [extracellular] + Glycine Betaine [extracellular] + 3 Sodium [extracellular] → 2 Chloride [cytoplasm] + Glycine Betaine [cytoplasm] + 3 Sodium [cytoplasm]. HMR 9603, encoded by SLC6A12.
- Glycine Betaine [extracellular] + 2 Sodium [extracellular] ⇌ Glycine Betaine [cytoplasm] + 2 Sodium [cytoplasm]. GLYBt4 LPAREN 2 RPAREN r, encoded by SLC6A12.
- 4-Aminobutanoate [extracellular] + 2 Chloride [extracellular] + 3 Sodium [extracellular] → 4-Aminobutanoate [cytoplasm] + 2 Chloride [cytoplasm] + 3 Sodium [cytoplasm]. HMR 9604, encoded by SLC6A12.
- 4-Aminobutanoate [extracellular] + Chloride [extracellular] + 2 Sodium [extracellular] → 4-Aminobutanoate [cytoplasm] + Chloride [cytoplasm] + 2 Sodium [cytoplasm]. HMR 9613, encoded by SLC6A13 or SLC6A11 or SLC6A1.
- Choline [extracellular] + Chloride [extracellular] + Sodium [extracellular] → Choline [cytoplasm] + Chloride [cytoplasm] + Sodium [cytoplasm]. HMR 9620, encoded by SLC5A7.
- Choline [extracellular] + Sodium [extracellular] ⇌ Choline [cytoplasm] + Sodium [cytoplasm]. Choline, sodium cotransport, encoded by SLC5A7.
- Choline [extracellular] ⇌ Choline [cytoplasm]. Choline uniport, encoded by SLC22A2 or SLC22A5. SAB electrogenic, Na indepdendent & rev
- Chloride [extracellular] + Sodium [extracellular] → Chloride [cytoplasm] + Sodium [cytoplasm]. Na+-Cl- cotransport, encoded by SLC12A3.
- Chloride [extracellular] + Sodium [extracellular] + Taurine [extracellular] → Chloride [cytoplasm] + Sodium [cytoplasm] + Taurine [cytoplasm]. Neurotransmitter:Sodium Symporter (Nss) Tcdb:2.A.22.3.3, encoded by SLC6A6.
- Taurine [cytoplasm] → Taurine [extracellular]. TAURCHAe, no gene assigned. taurine is an osmolyte that aids in osmoregulation. Reactive oxygen species (ROS) and eicosanoids activate tyrosine-kinase cascade, resulting in activation of volume sensitive taurine channel. Further ROS causes membrane permeabilization that results in taruine loss.
- Chloride [extracellular] + 2 Sodium [extracellular] + Taurine [extracellular] → Chloride [cytoplasm] + 2 Sodium [cytoplasm] + Taurine [cytoplasm]. Transport of taurine into the intestinal cells by beta transport system, encoded by SLC6A6. PMID 18195088. beta transporter system requires chloride ions for optimal uptake of amino acids into the cells. Expressed on both apical and basolateral membranes of renal cells. Transports taurine and beta alanine. (PMID: 18195088)
- 2 Sodium [extracellular] + Taurine [extracellular] ⇌ 2 Sodium [cytoplasm] + Taurine [cytoplasm]. TAURt4 LPAREN 2 RPAREN r, encoded by SLC6A6.
- H+ [extracellular] + Taurine [extracellular] → H+ [cytoplasm] + Taurine [cytoplasm]. Transport of taurine into the intestinal cells by PAT1, encoded by SLC36A1. PMID 18400692, 18195088. PAT2 is strongly expressed in heart and lung and more weakly in kidney and muscle (PMID:18400692). PAT2 doest not strongly discriminate between L and D isomers (PMID: 18400692). PAT1 proton-amino acid co-transporter with 1:1 stoichiometry, does not discriminate between L and D isomers, located on the apical membrane of kidney and intestine (PMID: 18400692, PMID: 18195088).
- Sulfochenodeoxycholate [extracellular] + Bicarbonate [cytoplasm] ⇌ Sulfochenodeoxycholate [cytoplasm] + Bicarbonate [extracellular]. Chenodeoxycholic acid 3-sulfate transport via bicarbonate countertransport, encoded by (SLCO1B3) or (SLCO1B1). Sulfated bile acids are taken up by OATP family transporters into hepatocytes.
- Sulfochenodeoxycholate [cytoplasm] + ATP [cytoplasm] + H2O [cytoplasm] → Sulfochenodeoxycholate [extracellular] + ADP [cytoplasm] + H+ [cytoplasm] + Orthophosphate [cytoplasm]. Transport of Bile Acid, Sulfochenodeoxycholate, Active Transport, encoded by ABCC3 or ABCC4 or ABCC2 or ABCG2.
- Sulfochenodeoxycholate [extracellular] + 2 Sodium [extracellular] → Sulfochenodeoxycholate [cytoplasm] + 2 Sodium [cytoplasm]. Glycoside-Pentoside-Hexuronide (GPH):Cation Symporter TCDB:2.A.28.1.1, encoded by SLC10A1.
- Bicarbonate [cytoplasm] + Hyocholic acid; gamma-Muricholate [extracellular] ⇌ Bicarbonate [extracellular] + Hyocholic acid; gamma-Muricholate [cytoplasm]. Hyocholic acid transport via bicarbonate countertransport, encoded by ((SLCO1B3)) or ((SLCO1B1)) or ((SLC51B)) or ((SLC51A)). Members of the organic anion transporting polypeptide (OATP) family (OATP1B1 and OATP1B3 in humans) in one of the main transporters on the sinusoidal membrane of the hepatocytes.  The heteromeric organic solute transporter alpha-beta (OST?-OST?; SLC51A, SLC51B) is the major transporter on the basolateral membrane of the ileocytes and colonocytes. AH
- Bicarbonate [cytoplasm] + Isochenodeoxycholic acid; 3beta,7alpha-Dihydroxy-5beta-cholanic acid [extracellular] ⇌ Bicarbonate [extracellular] + Isochenodeoxycholic acid; 3beta,7alpha-Dihydroxy-5beta-cholanic acid [cytoplasm]. Isochenodeoxycholic acid transport via bicarbonate countertransport, encoded by ((SLCO1B3)) or ((SLCO1B1)) or ((SLC51B)) or ((SLC51A)). Members of the organic anion transporting polypeptide (OATP) family (OATP1B1 and OATP1B3 in humans) in one of the main transporters on the sinusoidal membrane of the hepatocytes.  The heteromeric organic solute transporter alpha-beta (OST?-OST?; SLC51A, SLC51B) is the major transporter on the basolateral membrane of the ileocytes and colonocytes. AH
- Bicarbonate [cytoplasm] + Isochenodeoxycholic acid; 3beta,7alpha,12alpha-Trihydroxy-5beta-cholanic acid [extracellular] ⇌ Bicarbonate [extracellular] + Isochenodeoxycholic acid; 3beta,7alpha,12alpha-Trihydroxy-5beta-cholanic acid [cytoplasm]. Isocholic acid transport via bicarbonate countertransport, encoded by ((SLCO1B3)) or ((SLCO1B1)) or ((SLC51B)) or ((SLC51A)). Members of the organic anion transporting polypeptide (OATP) family (OATP1B1 and OATP1B3 in humans) in one of the main transporters on the sinusoidal membrane of the hepatocytes.  The heteromeric organic solute transporter alpha-beta (OST?-OST?; SLC51A, SLC51B) is the major transporter on the basolateral membrane of the ileocytes and colonocytes. AH
- Bicarbonate [cytoplasm] + Lithocholic acid 3-sulfate [extracellular] ⇌ Bicarbonate [extracellular] + Lithocholic acid 3-sulfate [cytoplasm]. Lithocholic acid 3-sulfate transport via bicarbonate countertransport, encoded by (SLCO1B3) or (SLCO1B1). Sulfated bile acids are taken up by OATP family transporters into hepatocytes.
- Bicarbonate [cytoplasm] + Leukotriene C4 [extracellular] ⇌ Bicarbonate [extracellular] + Leukotriene C4 [cytoplasm]. Leukotriene C4 transport via bicarbonate countertransport, encoded by SLCO1B1 or SLCO1B3.
- Bicarbonate [extracellular] + Phosphoenolpyruvate [cytoplasm] ⇌ Bicarbonate [cytoplasm] + Phosphoenolpyruvate [extracellular]. Transport of Phosphoenolpyruvate, no gene assigned.
- Bicarbonate [cytoplasm] + Prostaglandin E2 [extracellular] ⇌ Bicarbonate [extracellular] + Prostaglandin E2 [cytoplasm]. Prostaglandin transport via bicarbonate countertransport, encoded by SLCO4A1 or SLCO2A1 or SLCO3A1 or SLCO1A2.
- Bicarbonate [cytoplasm] + Prostaglandin H2 [extracellular] ⇌ Bicarbonate [extracellular] + Prostaglandin H2 [cytoplasm]. Prostaglandin H2 transport, no gene assigned.
- Bicarbonate [cytoplasm] + Prostaglandin I2 [extracellular] ⇌ Bicarbonate [extracellular] + Prostaglandin I2 [cytoplasm]. Prostaglandin I2 transport, no gene assigned.
- Bicarbonate [cytoplasm] + Taurocholic acid 3-sulfate [extracellular] ⇌ Bicarbonate [extracellular] + Taurocholic acid 3-sulfate [cytoplasm]. Taurocholic acid 3-sulfate transport via bicarbonate countertransport, encoded by (SLCO1B3) or (SLCO1B1). Sulfated bile acids are taken up by OATP family transporters into hepatocytes.
- Bicarbonate [cytoplasm] + Taurochenodeoxycholic acid 3-sulfate [extracellular] ⇌ Bicarbonate [extracellular] + Taurochenodeoxycholic acid 3-sulfate [cytoplasm]. Taurochenodeoxycholic acid 3-sulfate transport via bicarbonate countertransport, encoded by (SLCO1B3) or (SLCO1B1). Sulfated bile acids are taken up by OATP family transporters into hepatocytes.
- Bicarbonate [cytoplasm] + Taurocholic acid [extracellular] ⇌ Bicarbonate [extracellular] + Taurocholic acid [cytoplasm]. Taurocholate transport via bicarbonate countertransport, encoded by SLCO4A1 or SLCO1A2 or SLCO1B3 or SLCO1B1.
- Bicarbonate [cytoplasm] + Taurodeoxycholic acid 3-sulfate [extracellular] ⇌ Bicarbonate [extracellular] + Taurodeoxycholic acid 3-sulfate [cytoplasm]. Taurodeoxycholic acid 3-sulfate transport via bicarbonate countertransport, encoded by (SLCO1B3) or (SLCO1B1). Sulfated bile acids are taken up by OATP family transporters into hepatocytes.
- Bicarbonate [cytoplasm] + Taurohyocholic acid; N-(3alpha,6alpha,7alpha-Trihydroxy-5beta-cholan-24-oyl)taurine [extracellular] ⇌ Bicarbonate [extracellular] + Taurohyocholic acid; N-(3alpha,6alpha,7alpha-Trihydroxy-5beta-cholan-24-oyl)taurine [cytoplasm]. Taurohyocholic acid transport via bicarbonate countertransport, encoded by ((SLCO1B3)) or ((SLCO1B1)) or ((SLC51B)) or ((SLC51A)). Members of the organic anion transporting polypeptide (OATP) family (OATP1B1 and OATP1B3 in humans) in one of the main transporters on the sinusoidal membrane of the hepatocytes.  The heteromeric organic solute transporter alpha-beta (OST?-OST?; SLC51A, SLC51B) is the major transporter on the basolateral membrane of the ileocytes and colonocytes. AH
- Bicarbonate [cytoplasm] + 3,3,5-Triiodo-L-Thyronine [extracellular] ⇌ Bicarbonate [extracellular] + 3,3,5-Triiodo-L-Thyronine [cytoplasm]. T3 transport via bicarbonate countertransport, encoded by SLCO1B3 or SLCO4A1 or SLCO1B1 or SLCO1A2 or SLCO1C1.
- Bicarbonate [cytoplasm] + Tauroursodeoxycholic acid 3-sulfate [extracellular] ⇌ Bicarbonate [extracellular] + Tauroursodeoxycholic acid 3-sulfate [cytoplasm]. Tauroursodeoxycholic acid 3-sulfate transport via bicarbonate countertransport, encoded by (SLCO1B3) or (SLCO1B1). Sulfated bile acids are taken up by OATP family transporters into hepatocytes.
- Bicarbonate [cytoplasm] + Ursocholic acid; 3alpha,7beta,12alpha-Trihydroxy-5beta-cholan-24-oic acid; 3alpha,7beta,12alpha-Trihydroxy-5beta-cholanic acid; 7beta-Hydroxyisocholic acid; 7-Epicholic acid [extracellular] ⇌ Bicarbonate [extracellular] + Ursocholic acid; 3alpha,7beta,12alpha-Trihydroxy-5beta-cholan-24-oic acid; 3alpha,7beta,12alpha-Trihydroxy-5beta-cholanic acid; 7beta-Hydroxyisocholic acid; 7-Epicholic acid [cytoplasm]. Ursocholic acid transport via bicarbonate countertransport, encoded by ((SLCO1B3)) or ((SLCO1B1)) or ((SLC51B)) or ((SLC51A)). Members of the organic anion transporting polypeptide (OATP) family (OATP1B1 and OATP1B3 in humans) in one of the main transporters on the sinusoidal membrane of the hepatocytes.  The heteromeric organic solute transporter alpha-beta (OST?-OST?; SLC51A, SLC51B) is the major transporter on the basolateral membrane of the ileocytes and colonocytes. AH
- Bicarbonate [cytoplasm] + Ursodeoxycholic acid 3-sulfate [extracellular] ⇌ Bicarbonate [extracellular] + Ursodeoxycholic acid 3-sulfate [cytoplasm]. Ursodeoxycholic acid 3-sulfate transport via bicarbonate countertransport, encoded by (SLCO1B3) or (SLCO1B1). Sulfated bile acids are taken up by OATP family transporters into hepatocytes.
- Ursodeoxycholate [extracellular] + Bicarbonate [cytoplasm] ⇌ Ursodeoxycholate [cytoplasm] + Bicarbonate [extracellular]. Ursodeoxycholic acid transport via bicarbonate countertransport, encoded by ((SLCO1B3)) or ((SLCO1B1)) or ((SLC51B)) or ((SLC51A)). Members of the organic anion transporting polypeptide (OATP) family (OATP1B1 and OATP1B3 in humans) in one of the main transporters on the sinusoidal membrane of the hepatocytes.  The heteromeric organic solute transporter alpha-beta (OST?-OST?; SLC51A, SLC51B) is the major transporter on the basolateral membrane of the ileocytes and colonocytes. AH
- ATP [cytoplasm] + H2O [cytoplasm] + Ursodeoxycholic acid 3-sulfate [cytoplasm] → ADP [cytoplasm] + H+ [cytoplasm] + Orthophosphate [cytoplasm] + Ursodeoxycholic acid 3-sulfate [extracellular]. Ursodeoxycholic acid 3-sulfate ABC bile acid transporter, encoded by (ABCC3) or ABCC4 or ABCC2 or (ABCG2). Sulfated bile acids are excreted from the liver into systematic blood circulation via MRP3 or MRP4.In the enterocyte, they are released into the lumen by MRP2 or ABCG2
- ATP [cytoplasm] + H2O [cytoplasm] + Tauroursodeoxycholic acid 3-sulfate [cytoplasm] → ADP [cytoplasm] + H+ [cytoplasm] + Orthophosphate [cytoplasm] + Tauroursodeoxycholic acid 3-sulfate [extracellular]. Tauroursodeoxycholic acid 3-sulfate ABC bile acid transporter, encoded by (ABCC3) or ABCC4 or ABCC2 or (ABCG2). Sulfated bile acids are excreted from the liver into systematic blood circulation via MRP3 or MRP4.In the enterocyte, they are released into the lumen by MRP2 or ABCG2
- ATP [cytoplasm] + H2O [cytoplasm] + Taurodeoxycholic acid 3-sulfate [cytoplasm] → ADP [cytoplasm] + H+ [cytoplasm] + Orthophosphate [cytoplasm] + Taurodeoxycholic acid 3-sulfate [extracellular]. Taurodeoxycholic acid 3-sulfate ABC bile acid transporter, encoded by (ABCC3) or ABCC4 or ABCC2 or (ABCG2). Sulfated bile acids are excreted from the liver into systematic blood circulation via MRP3 or MRP4.In the enterocyte, they are released into the lumen by MRP2 or ABCG2
- ATP [cytoplasm] + H2O [cytoplasm] + Taurocholic acid [cytoplasm] → ADP [cytoplasm] + H+ [cytoplasm] + Orthophosphate [cytoplasm] + Taurocholic acid [extracellular]. ABC bile acid transporter, encoded by ABCC3 or ABCB11 or ABCC11. for bile acid secretion into bile NJ
- Sodium [extracellular] + Taurocholic acid [extracellular] → Sodium [cytoplasm] + Taurocholic acid [cytoplasm]. Na (+)Bile Acid Symporter Active Transport, encoded by SLC10A1.
- Taurocholic acid [extracellular] ⇌ Taurocholic acid [cytoplasm]. Bile acid intracellular transport, no gene assigned. unknown mechanism, however bile acids need to be secreted out of the cell NJ
- 2 Sodium [extracellular] + Taurocholic acid [extracellular] → 2 Sodium [cytoplasm] + Taurocholic acid [cytoplasm]. Taurocholate transport via sodium cotransport, encoded by SLC10A1 or SLC10A2. electrogenic uptake NJ
- ATP [cytoplasm] + H2O [cytoplasm] + Taurochenodeoxycholic acid 3-sulfate [cytoplasm] → ADP [cytoplasm] + H+ [cytoplasm] + Orthophosphate [cytoplasm] + Taurochenodeoxycholic acid 3-sulfate [extracellular]. Taurochenodeoxycholic acid 3-sulfate ABC bile acid transporter, encoded by (ABCC3) or ABCC4 or ABCC2 or (ABCG2). Sulfated bile acids are excreted from the liver into systematic blood circulation via MRP3 or MRP4.In the enterocyte, they are released into the lumen by MRP2 or ABCG2
- ATP [cytoplasm] + H2O [cytoplasm] + Taurocholic acid 3-sulfate [cytoplasm] → ADP [cytoplasm] + H+ [cytoplasm] + Orthophosphate [cytoplasm] + Taurocholic acid 3-sulfate [extracellular]. Taurocholic acid 3-sulfate ABC bile acid transporter, encoded by (ABCC3) or ABCC4 or ABCC2 or (ABCG2). Sulfated bile acids are excreted from the liver into systematic blood circulation via MRP3 or MRP4.In the enterocyte, they are released into the lumen by MRP2 or ABCG2
- Prostaglandin I2 ⇌ 15-Keto-Prostaglandin F2A in the cytoplasm. Formation of Prostaglandin I2, no gene assigned. smiley solution for gap filling. Removed water from reactant side for mass balance.
- 15-Keto-Prostaglandin F2A [cytoplasm] + (S)-Lactate [extracellular] ⇌ 15-Keto-Prostaglandin F2A [extracellular] + (S)-Lactate [cytoplasm]. Transport of 15-Keto-Prostaglandin F2A, Lactate Antiport, no gene assigned.
- Prostaglandin-A2 [cytoplasm] + (S)-Lactate [extracellular] ⇌ Prostaglandin-A2 [extracellular] + (S)-Lactate [cytoplasm]. Transport of Prostaglandin A2, Lactate Antiport, no gene assigned.
- Prostaglandin J2 [cytoplasm] + (S)-Lactate [extracellular] ⇌ Prostaglandin J2 [extracellular] + (S)-Lactate [cytoplasm]. Transport of Prostaglandin J2, Lactate Antiport, no gene assigned.
- Prostaglandin J2 [cytoplasm] ⇌ Prostaglandin J2 [extracellular]. Transport of Prostaglandin J2, Diffusion, no gene assigned. no evidence for such reaction,diffusion is assumed.
- Prostaglandin-E3 [cytoplasm] + (S)-Lactate [extracellular] ⇌ Prostaglandin-E3 [extracellular] + (S)-Lactate [cytoplasm]. Transport of Prostaglandin E3, Lactate Antiport, no gene assigned.
- 6-Oxo-Prostaglandin F1Alpha [cytoplasm] + (S)-Lactate [extracellular] ⇌ 6-Oxo-Prostaglandin F1Alpha [extracellular] + (S)-Lactate [cytoplasm]. Transport of 6-Oxo-Prostaglandin F1Alpha, Lactate Antiport, no gene assigned.
- 15-Deoxy-Pgd2 [cytoplasm] + (S)-Lactate [extracellular] ⇌ 15-Deoxy-Pgd2 [extracellular] + (S)-Lactate [cytoplasm]. Transport of 15-Deoxy-Pgd2, Antiport with Lactate, no gene assigned.
- H+ [extracellular] + (S)-Lactate [extracellular] ⇌ H+ [cytoplasm] + (S)-Lactate [cytoplasm]. L lactate reversible transport via proton symport, encoded by SLC16A7 or SLC16A8 or SLC16A1 or SLC16A3 or BSG.
- Acetoacetate [cytoplasm] + (S)-Lactate [extracellular] ⇌ Acetoacetate [extracellular] + (S)-Lactate [cytoplasm]. Major Facilitator(MFS) TCDB:2.A.1.13.1, encoded by SLC16A1.
- Acetoacetate [extracellular] + H+ [extracellular] ⇌ Acetoacetate [cytoplasm] + H+ [cytoplasm]. Acetoacetate transport via proton symport, encoded by SLC16A1 or SLC16A7. originally named AACTP NCD
- Acetoacetate [cytoplasm] + Pyruvate [extracellular] ⇌ Acetoacetate [extracellular] + Pyruvate [cytoplasm]. Major Facilitator(MFS) TCDB:2.A.1.13.1, encoded by SLC16A1.
- Acetate [extracellular] + Acetoacetate [cytoplasm] ⇌ Acetate [cytoplasm] + Acetoacetate [extracellular]. Major Facilitator(MFS) TCDB:2.A.1.13.1, encoded by SLC16A1.
- Acetate [extracellular] + H+ [extracellular] ⇌ Acetate [cytoplasm] + H+ [cytoplasm]. Acetate reversible transport via proton symport, no gene assigned.
- 2-Hydroxybutyrate [cytoplasm] + Acetate [extracellular] ⇌ 2-Hydroxybutyrate [extracellular] + Acetate [cytoplasm]. Major Facilitator(MFS) TCDB:2.A.1.13.1, encoded by SLC16A1.
- 2-Hydroxybutyrate [extracellular] + H+ [extracellular] ⇌ 2-Hydroxybutyrate [cytoplasm] + H+ [cytoplasm]. 2 hydroxybutyrate cotransport with proton, encoded by SLC16A3 or SLC16A7 or SLC16A1.
- 2-Hydroxybutyrate [extracellular] + Acetoacetate [cytoplasm] ⇌ 2-Hydroxybutyrate [cytoplasm] + Acetoacetate [extracellular]. Major Facilitator(MFS) TCDB:2.A.1.13.1, encoded by SLC16A1.
- 2-Hydroxybutyrate [cytoplasm] + Pyruvate [extracellular] ⇌ 2-Hydroxybutyrate [extracellular] + Pyruvate [cytoplasm]. Major Facilitator(MFS) TCDB:2.A.1.13.1, encoded by SLC16A1.
- 2-Hydroxybutyrate [cytoplasm] + Formate [extracellular] ⇌ 2-Hydroxybutyrate [extracellular] + Formate [cytoplasm]. Major Facilitator(MFS) TCDB:2.A.1.13.1, encoded by SLC16A1.
- 2-Hydroxybutyrate [cytoplasm] + Propionate [extracellular] ⇌ 2-Hydroxybutyrate [extracellular] + Propionate [cytoplasm]. Major Facilitator(MFS) TCDB:2.A.1.13.1, encoded by SLC16A1.
- 2-Hydroxybutyrate [cytoplasm] + (S)-Lactate [extracellular] ⇌ 2-Hydroxybutyrate [extracellular] + (S)-Lactate [cytoplasm]. Major Facilitator(MFS) TCDB:2.A.1.13.1, encoded by SLC16A1.
- 2-Hydroxybutyrate [cytoplasm] + Butyrate [extracellular] ⇌ 2-Hydroxybutyrate [extracellular] + Butyrate [cytoplasm]. Major Facilitator(MFS) TCDB:2.A.1.13.1, encoded by SLC16A1.
- 2-Hydroxybutyrate [cytoplasm] + All-Trans-Retinoate [extracellular] ⇌ 2-Hydroxybutyrate [extracellular] + All-Trans-Retinoate [cytoplasm]. Major Facilitator(MFS) TCDB:2.A.1.13.1, encoded by SLC16A1.
- 2-Hydroxybutyrate [cytoplasm] + 2-Oxoglutarate [extracellular] ⇌ 2-Hydroxybutyrate [extracellular] + 2-Oxoglutarate [cytoplasm]. Major Facilitator(MFS) TCDB:2.A.1.13.1, encoded by SLC16A1.
- 2-Hydroxybutyrate [cytoplasm] + (R)-3-Hydroxybutyrate [extracellular] ⇌ 2-Hydroxybutyrate [extracellular] + (R)-3-Hydroxybutyrate [cytoplasm]. Major Facilitator(MFS) TCDB:2.A.1.13.1, encoded by SLC16A1.
- (R)-3-Hydroxybutyrate [extracellular] + H+ [extracellular] ⇌ (R)-3-Hydroxybutyrate [cytoplasm] + H+ [cytoplasm]. (R)-3-Hydroxybutanoate transport via H+ symport, no gene assigned.
- (R)-3-Hydroxybutyrate [cytoplasm] + Pyruvate [extracellular] ⇌ (R)-3-Hydroxybutyrate [extracellular] + Pyruvate [cytoplasm]. Major Facilitator(MFS) TCDB:2.A.1.13.1, encoded by SLC16A1.
- 2-Oxoglutarate [extracellular] + (R)-3-Hydroxybutyrate [cytoplasm] ⇌ 2-Oxoglutarate [cytoplasm] + (R)-3-Hydroxybutyrate [extracellular]. Major Facilitator(MFS) TCDB:2.A.1.13.1, encoded by SLC16A1.
- 2-Oxoadipate [cytoplasm] + 2-Oxoglutarate [extracellular] ⇌ 2-Oxoadipate [extracellular] + 2-Oxoglutarate [cytoplasm]. Transport of 2-Oxoadipate by Alpha-Ketoglutarate Antiport, no gene assigned. similar transport mechanism for mitochondrial transport of 2-oxoadipate, EntrezGene ID: 89874
- 2-Oxoglutarate [extracellular] + 3 Sodium [extracellular] ⇌ 2-Oxoglutarate [cytoplasm] + 3 Sodium [cytoplasm]. AKG transport via sodium symport, encoded by SLC13A3.
- 5-Hydroxytryptophol [extracellular] + 2-Oxoglutarate [cytoplasm] ⇌ 5-Hydroxytryptophol [cytoplasm] + 2-Oxoglutarate [extracellular]. Transport by Oat1/Oat3 into Extracellular Space, encoded by SLC22A6 or SLC22A8. PMID 14737013. Neurotransmitter metabolites, namely, 5-methoxyindole-3-acetic acid (5-MI-3-AA), homovanillic acid (HVA), vanilmandelic acid (VMA), 3,4-dihydroxyphenylacetic acid (DOPAC), 5-hydroxyindole-3-acetic acid (5-HI-3-AA), N-acetyl-5-hydroxytryptamine (NA-5-HTT), melatonin, 5-methoxytryptamine (5-MTT), 3,4-dihidroxymandelic acid (DHMA), 5-hydroxytryptophol, and 5-methoxytryptophol (5-MTP), but not methanephrine (MN), normethanephrine (NMN), and 3-methyltyramine (3-MT), at 2 mM, inhibited para-aminohippuric acid uptake mediated by hOAT1. On the other hand, melatonin, 5-MI-3-AA, NA-5-HTT, 5-MTT, 5-MTP, 
- 2-Oxoglutarate [cytoplasm] + Folate [extracellular] + Sodium [extracellular] ⇌ 2-Oxoglutarate [extracellular] + Folate [cytoplasm] + Sodium [cytoplasm]. Folate Transport by Oat1, encoded by SLC22A6.
- 2-Oxoglutarate [cytoplasm] + Kynurenic Acid [extracellular] ⇌ 2-Oxoglutarate [extracellular] + Kynurenic Acid [cytoplasm]. Transport of Kynurenic Acid, encoded by SLC22A6 or SLC22A8.
- 2-Oxoglutarate [extracellular] + Sodium [extracellular] → 2-Oxoglutarate [cytoplasm] + Sodium [cytoplasm]. TCDB:2.A.29.2.4 TCDB:2.A.29.16.1, encoded by SLC25A19 or SLC25A21.
- 2-Oxoglutarate [cytoplasm] + Pyruvate [extracellular] ⇌ 2-Oxoglutarate [extracellular] + Pyruvate [cytoplasm]. Major Facilitator(MFS) TCDB:2.A.1.13.1, encoded by SLC16A1.
- Acetate [cytoplasm] + 2-Oxoglutarate [extracellular] ⇌ Acetate [extracellular] + 2-Oxoglutarate [cytoplasm]. Major Facilitator(MFS) TCDB:2.A.1.13.1, encoded by SLC16A1.
- Acetate [extracellular] + Sodium [extracellular] → Acetate [cytoplasm] + Sodium [cytoplasm]. Active transport, no gene assigned.
- Acetate [cytoplasm] + Pyruvate [extracellular] ⇌ Acetate [extracellular] + Pyruvate [cytoplasm]. Major Facilitator(MFS) TCDB:2.A.1.13.1, encoded by SLC16A1.
- Acetate [extracellular] + Formate [cytoplasm] ⇌ Acetate [cytoplasm] + Formate [extracellular]. Major Facilitator(MFS) TCDB:2.A.1.13.1, encoded by SLC16A1.
- Acetate [extracellular] + Propionate [cytoplasm] ⇌ Acetate [cytoplasm] + Propionate [extracellular]. Major Facilitator(MFS) TCDB:2.A.1.13.1, encoded by SLC16A1.
- Acetate [extracellular] + (S)-Lactate [cytoplasm] ⇌ Acetate [cytoplasm] + (S)-Lactate [extracellular]. Major Facilitator(MFS) TCDB:2.A.1.13.1, encoded by SLC16A1.
- Acetate [extracellular] + Butyrate [cytoplasm] ⇌ Acetate [cytoplasm] + Butyrate [extracellular]. Major Facilitator(MFS) TCDB:2.A.1.13.1, encoded by SLC16A1.
- Acetate [extracellular] + All-Trans-Retinoate [cytoplasm] ⇌ Acetate [cytoplasm] + All-Trans-Retinoate [extracellular]. Major Facilitator(MFS) TCDB:2.A.1.13.1, encoded by SLC16A1.
- Acetate [extracellular] + (R)-3-Hydroxybutyrate [cytoplasm] ⇌ Acetate [cytoplasm] + (R)-3-Hydroxybutyrate [extracellular]. Major Facilitator(MFS) TCDB:2.A.1.13.1, encoded by SLC16A1.
- (R)-3-Hydroxybutyrate [cytoplasm] + Formate [extracellular] ⇌ (R)-3-Hydroxybutyrate [extracellular] + Formate [cytoplasm]. Major Facilitator(MFS) TCDB:2.A.1.13.1, encoded by SLC16A1.
- (R)-3-Hydroxybutyrate [cytoplasm] + Propionate [extracellular] ⇌ (R)-3-Hydroxybutyrate [extracellular] + Propionate [cytoplasm]. Major Facilitator(MFS) TCDB:2.A.1.13.1, encoded by SLC16A1.
- Acetoacetate [extracellular] + (R)-3-Hydroxybutyrate [cytoplasm] ⇌ Acetoacetate [cytoplasm] + (R)-3-Hydroxybutyrate [extracellular]. Major Facilitator(MFS) TCDB:2.A.1.13.1, encoded by SLC16A1.
- Acetoacetate [cytoplasm] + Formate [extracellular] ⇌ Acetoacetate [extracellular] + Formate [cytoplasm]. Major Facilitator(MFS) TCDB:2.A.1.13.1, encoded by SLC16A1.
- Acetoacetate [cytoplasm] + Propionate [extracellular] ⇌ Acetoacetate [extracellular] + Propionate [cytoplasm]. Major Facilitator(MFS) TCDB:2.A.1.13.1, encoded by SLC16A1.
- Acetoacetate [cytoplasm] + All-Trans-Retinoate [extracellular] ⇌ Acetoacetate [extracellular] + All-Trans-Retinoate [cytoplasm]. Major Facilitator(MFS) TCDB:2.A.1.13.1, encoded by SLC16A1.
- Acetoacetate [cytoplasm] + 2-Oxoglutarate [extracellular] ⇌ Acetoacetate [extracellular] + 2-Oxoglutarate [cytoplasm]. Major Facilitator(MFS) TCDB:2.A.1.13.1, encoded by SLC16A1.
- Acetoacetate [extracellular] + Butyrate [cytoplasm] ⇌ Acetoacetate [cytoplasm] + Butyrate [extracellular]. Major Facilitator(MFS) TCDB:2.A.1.13.1, encoded by SLC16A1.
- Butyrate [extracellular] + H+ [extracellular] ⇌ Butyrate [cytoplasm] + H+ [cytoplasm]. Butyrate transport via proton symport, reversible, encoded by SLC16A1.
- Butyrate [extracellular] ⇌ Butyrate [cytoplasm]. HMR_0155, encoded by SLC27A6 or FABP3 or SLC27A1 or CD36 or SLC27A3 or FABP2 or FABP1 or FABP7 or FABP5 or SLC27A4 or FABP6 or FABP4 or FABP12 or FABP9.
- Butyrate [cytoplasm] + Pyruvate [extracellular] ⇌ Butyrate [extracellular] + Pyruvate [cytoplasm]. Major Facilitator(MFS) TCDB:2.A.1.13.1, encoded by SLC16A1.
- 2-Oxoglutarate [extracellular] + Butyrate [cytoplasm] ⇌ 2-Oxoglutarate [cytoplasm] + Butyrate [extracellular]. Major Facilitator(MFS) TCDB:2.A.1.13.1, encoded by SLC16A1.
- 2-Oxoglutarate [extracellular] + Formate [cytoplasm] ⇌ 2-Oxoglutarate [cytoplasm] + Formate [extracellular]. Major Facilitator(MFS) TCDB:2.A.1.13.1, encoded by SLC16A1.
- 2-Oxoglutarate [extracellular] + Propionate [cytoplasm] ⇌ 2-Oxoglutarate [cytoplasm] + Propionate [extracellular]. Major Facilitator(MFS) TCDB:2.A.1.13.1, encoded by SLC16A1.
- 2-Oxoglutarate [extracellular] + (S)-Lactate [cytoplasm] ⇌ 2-Oxoglutarate [cytoplasm] + (S)-Lactate [extracellular]. Major Facilitator(MFS) TCDB:2.A.1.13.1, encoded by SLC16A1.
- 2-Oxoglutarate [extracellular] + All-Trans-Retinoate [cytoplasm] ⇌ 2-Oxoglutarate [cytoplasm] + All-Trans-Retinoate [extracellular]. Major Facilitator(MFS) TCDB:2.A.1.13.1, encoded by SLC16A1.
- Pyruvate [extracellular] + All-Trans-Retinoate [cytoplasm] ⇌ Pyruvate [cytoplasm] + All-Trans-Retinoate [extracellular]. Major Facilitator(MFS) TCDB:2.A.1.13.1, encoded by SLC16A1.
- H+ [extracellular] + Pyruvate [extracellular] ⇌ H+ [cytoplasm] + Pyruvate [cytoplasm]. PYRt2r, encoded by SLC16A3 or SLC16A7 or SLC16A1.
- Formate [cytoplasm] + Pyruvate [extracellular] ⇌ Formate [extracellular] + Pyruvate [cytoplasm]. Major Facilitator (Mfs) Tcdb:2.A.1.13.1, encoded by SLC16A1.
- Formate [extracellular] + Propionate [cytoplasm] ⇌ Formate [cytoplasm] + Propionate [extracellular]. Major Facilitator(MFS) TCDB:2.A.1.13.1, encoded by SLC16A1.
- Formate [extracellular] + (S)-Lactate [cytoplasm] ⇌ Formate [cytoplasm] + (S)-Lactate [extracellular]. Major Facilitator(MFS) TCDB:2.A.1.13.1, encoded by SLC16A1.
- Butyrate [cytoplasm] + Formate [extracellular] ⇌ Butyrate [extracellular] + Formate [cytoplasm]. Major Facilitator(MFS) TCDB:2.A.1.13.1, encoded by SLC16A1.
- Butyrate [cytoplasm] + Propionate [extracellular] ⇌ Butyrate [extracellular] + Propionate [cytoplasm]. Major Facilitator(MFS) TCDB:2.A.1.13.1, encoded by SLC16A1.
- Butyrate [cytoplasm] + (S)-Lactate [extracellular] ⇌ Butyrate [extracellular] + (S)-Lactate [cytoplasm]. Major Facilitator(MFS) TCDB:2.A.1.13.1, encoded by SLC16A1.
- Butyrate [extracellular] + All-Trans-Retinoate [cytoplasm] ⇌ Butyrate [cytoplasm] + All-Trans-Retinoate [extracellular]. Major Facilitator(MFS) TCDB:2.A.1.13.1, encoded by SLC16A1.
- (R)-3-Hydroxybutyrate [cytoplasm] + Butyrate [extracellular] ⇌ (R)-3-Hydroxybutyrate [extracellular] + Butyrate [cytoplasm]. Major Facilitator(MFS) TCDB:2.A.1.13.1, encoded by SLC16A1.
- (R)-3-Hydroxybutyrate [cytoplasm] + (S)-Lactate [extracellular] ⇌ (R)-3-Hydroxybutyrate [extracellular] + (S)-Lactate [cytoplasm]. Major Facilitator(MFS) TCDB:2.A.1.13.1, encoded by SLC16A1.
- (R)-3-Hydroxybutyrate [cytoplasm] + All-Trans-Retinoate [extracellular] ⇌ (R)-3-Hydroxybutyrate [extracellular] + All-Trans-Retinoate [cytoplasm]. Major Facilitator(MFS) TCDB:2.A.1.13.1, encoded by SLC16A1.
- Formate [extracellular] + All-Trans-Retinoate [cytoplasm] ⇌ Formate [cytoplasm] + All-Trans-Retinoate [extracellular]. Major Facilitator(MFS) TCDB:2.A.1.13.1, encoded by SLC16A1.
- Propionate [extracellular] + All-Trans-Retinoate [cytoplasm] ⇌ Propionate [cytoplasm] + All-Trans-Retinoate [extracellular]. Major Facilitator(MFS) TCDB:2.A.1.13.1, encoded by SLC16A1.
- Propionate [cytoplasm] + Pyruvate [extracellular] ⇌ Propionate [extracellular] + Pyruvate [cytoplasm]. Major Facilitator(MFS) TCDB:2.A.1.13.1, encoded by SLC16A1.
- Propionate [extracellular] → Propionate [cytoplasm]. PPAt, no gene assigned.
- (S)-Lactate [cytoplasm] + Propionate [extracellular] ⇌ (S)-Lactate [extracellular] + Propionate [cytoplasm]. Major Facilitator(MFS) TCDB:2.A.1.13.1, encoded by SLC16A1.
- (S)-Lactate [cytoplasm] + Pyruvate [extracellular] ⇌ (S)-Lactate [extracellular] + Pyruvate [cytoplasm]. Major Facilitator(MFS) TCDB:2.A.1.13.1, encoded by SLC16A1.
- (S)-Lactate [extracellular] + All-Trans-Retinoate [cytoplasm] ⇌ (S)-Lactate [cytoplasm] + All-Trans-Retinoate [extracellular]. Major Facilitator(MFS) TCDB:2.A.1.13.1, encoded by SLC16A1.
- All-Trans-Retinoate [cytoplasm] ⇌ All-Trans-Retinoate [extracellular]. Retinoic acid transport, no gene assigned.
- Kynurenic Acid [extracellular] ⇌ Kynurenic Acid [cytoplasm]. Transport of Kynurenic Acid, no gene assigned.
- ATP [cytoplasm] + Folate [cytoplasm] + H2O [cytoplasm] → ADP [cytoplasm] + Folate [extracellular] + H+ [cytoplasm] + Orthophosphate [cytoplasm]. Folate Transport by ABCa11, encoded by ABCC11 or ABCC1 or ABCC2 or ABCB4 or ABCC4 or ABCC5 or ABCG2.
- Folate [extracellular] + Hydroxide Ion [cytoplasm] ⇌ Folate [cytoplasm] + Hydroxide Ion [extracellular]. FOLt2le, no gene assigned.
- 5-Methyltetrahydrofolate [extracellular] + Hydroxide Ion [cytoplasm] ⇌ 5-Methyltetrahydrofolate [cytoplasm] + Hydroxide Ion [extracellular]. 5MTHFt2le, no gene assigned.
- 5-Methyltetrahydrofolate [extracellular] ⇌ 5-Methyltetrahydrofolate [cytoplasm]. 5-Methyltetrahydrofolate transport via receptor binding and protolysis, encoded by FOLR1 or FOLR3.
- Folate [extracellular] → Folate [cytoplasm]. Facilitated diffusion, encoded by FOLR1 or FOLR2 or FOLR3.
- Prostaglandin E2 [extracellular] ⇌ Prostaglandin E2 [cytoplasm]. Prostaglandin uniport, encoded by SLC22A2 or SLC22A1. electrogenic, Na indepdendent & rev NJ
- ATP [cytoplasm] + H2O [cytoplasm] + Lithocholic acid 3-sulfate [cytoplasm] → ADP [cytoplasm] + H+ [cytoplasm] + Lithocholic acid 3-sulfate [extracellular] + Orthophosphate [cytoplasm]. Lithocholic acid 3-sulfate ABC bile acid transporter, encoded by (ABCC3) or ABCC4 or ABCC2 or (ABCG2). Sulfated bile acids are excreted from the liver into systematic blood circulation via MRP3 or MRP4.In the enterocyte, they are released into the lumen by MRP2 or ABCG2
- Hyocholic acid; gamma-Muricholate [cytoplasm] ⇌ Hyocholic acid; gamma-Muricholate [endoplasmic_reticulum]. Bile salt transport (hyocholic acid), no gene assigned. Based on r0970 on VMH, which transports similar compound. AH
- L-Cysteine [cytoplasm] + Glycine [extracellular] ⇌ L-Cysteine [extracellular] + Glycine [cytoplasm]. CYSGLYexR, encoded by ((SLC3A2) and (SLC7A8)) or ((SLC7A10) and (SLC3A2)). Merged CYSGLYexR and CYSGLYex - (May 2011) IT
- L-Alanine [cytoplasm] + L-Cysteine [extracellular] + Sodium [extracellular] → L-Alanine [extracellular] + L-Cysteine [cytoplasm] + Sodium [cytoplasm]. L-alanine/L-cysteine Na-dependent exchange (Cys-L in), encoded by SLC1A4 or SLC1A5. PMID 14530974. SAB  see Kanai and Hediger 2004 (2003), PMID 14530974
- Trans-4-Hydroxy-L-Proline [cytoplasm] + L-Alanine [extracellular] + Sodium [extracellular] → Trans-4-Hydroxy-L-Proline [extracellular] + L-Alanine [cytoplasm] + Sodium [cytoplasm]. Exit of hydroxy-proline across the basolateral surface of enterocytes, encoded by SLC1A4. ASCT1 helps in absorption of hydroxy-proline by aiding in its exit from the enterocytes into the blood stream. The ASCT1 transport system operates as an obligatory amino acid exchanger, Na+ depedant manner. Alaine is the preeferred susbstrate.
- Trans-4-Hydroxy-L-Proline [extracellular] ⇌ Trans-4-Hydroxy-L-Proline [mitochondrion]. Transport of trans-4-hydroxy-L-proline, no gene assigned.
- L-Alanine [extracellular] + H+ [extracellular] ⇌ L-Alanine [cytoplasm] + H+ [cytoplasm]. L alanine reversible transport via proton symport, encoded by SLC36A2 or SLC36A1.

Subsystem: Transport, extracellular